A KEGG organism pathway
Organism: Sulfobacillus acidophilus DSM 10332 (Prokaryotes > Bacteria > Clostridia > Sulfobacillus)
The steps and any description are KEGG's general ones. This genome's genes are matched to them by orthology.

Reaction sequence 1:
Step 1: L-Glutamyl-tRNA(Glu) => (S)-4-Amino-5-oxopentanoate. L-Glutamyl-tRNA(Glu) + NADPH + H+ <=> (S)-4-Amino-5-oxopentanoate + tRNA(Glu) + NADP+ (R04109, EC 1.2.1.70). Catalysed by glutamyl-tRNA reductase: Sulac_1337.
Step 2: (S)-4-Amino-5-oxopentanoate => 5-Aminolevulinate. 5-Aminolevulinate <=> (S)-4-Amino-5-oxopentanoate (R02272, EC 5.4.3.8). Catalysed by glutamate-1-semialdehyde 2,1-aminomutase: Sulac_0181, Sulac_0704, Sulac_0900.
Step 3: 5-Aminolevulinate => Porphobilinogen. 2 5-Aminolevulinate <=> Porphobilinogen + 2 H2O (R00036, EC 4.2.1.24). Catalysed by porphobilinogen synthase: Sulac_1341.
Step 4: Porphobilinogen => Hydroxymethylbilane. 4 Porphobilinogen + H2O <=> Hydroxymethylbilane + 4 Ammonia (R00084, EC 2.5.1.61). Catalysed by hydroxymethylbilane synthase: Sulac_1339.
Step 5: Hydroxymethylbilane => Uroporphyrinogen III. Hydroxymethylbilane <=> Uroporphyrinogen III + H2O (R03165, EC 4.2.1.75). Catalysed by uroporphyrinogen-III synthase: Sulac_1340.
Step 6: Uroporphyrinogen III => Coproporphyrinogen III. Uroporphyrinogen III <=> Coproporphyrinogen III + 4 CO2 (R03197, EC 4.1.1.37). Catalysed by uroporphyrinogen decarboxylase: Sulac_0366.
Step 7: Coproporphyrinogen III => Coproporphyrin III. Coproporphyrinogen III + 3 Oxygen <=> Coproporphyrin III + 3 Hydrogen peroxide (R04178, EC 1.3.3.15). Catalysed by protoporphyrinogen/coproporphyrinogen III oxidase: Sulac_0368, Sulac_0843.
Step 8: Coproporphyrin III => Fe-coproporphyrin III. Fe-coproporphyrin III + 2 H+ <=> Coproporphyrin III + Fe2+ (R11329, EC 4.99.1.9). Catalysed by protoporphyrin/coproporphyrin ferrochelatase: Sulac_0367.
Step 9: Fe-coproporphyrin III => Heme. Fe-coproporphyrin III + 2 Hydrogen peroxide <=> Heme + 2 CO2 + 4 H2O (R11522, EC 1.3.98.5). Catalysed by hydrogen peroxide-dependent heme synthase: Sulac_2065.

Reaction sequence 2:
Step 1: Uroporphyrinogen III => Precorrin 2. 2 S-Adenosyl-L-methionine + Uroporphyrinogen III <=> 2 S-Adenosyl-L-homocysteine + Precorrin 2 (R03194, EC 2.1.1.107). Catalysed by uroporphyrin-III C-methyltransferase: Sulac_2291, Sulac_3566.
Step 2: Precorrin 2 => Sirohydrochlorin. Precorrin 2 + NAD+ <=> Sirohydrochlorin + NADH + H+ (R03947, EC 1.3.1.76). Catalysed by precorrin-2 dehydrogenase: Sulac_2279.
Step 3: Sirohydrochlorin => Cobalt-sirohydrochlorin. Sirohydrochlorin + Cobalt ion <=> Cobalt-sirohydrochlorin + 2 H+ (R05807, EC 4.99.1.3). Catalysed by sirohydrochlorin cobaltochelatase: Sulac_2292.
Step 4: Cobalt-sirohydrochlorin => Cobalt-factor III. Cobalt-sirohydrochlorin + S-Adenosyl-L-methionine <=> Cobalt-factor III + S-Adenosyl-L-homocysteine (R05808, EC 2.1.1.151). Catalysed by precorrin-2/cobalt-factor-2 C20-methyltransferase: Sulac_2285.
Step 5: Cobalt-factor III => Cobalt-precorrin 4. S-Adenosyl-L-methionine + Cobalt-factor III + Reduced acceptor <=> S-Adenosyl-L-homocysteine + Cobalt-precorrin 4 + Acceptor (R11580, EC 2.1.1.272). Catalysed by cobalt-factor III methyltransferase: Sulac_2290.
Step 6: Cobalt-precorrin 4 => Cobalt-precorrin 5A. Cobalt-precorrin 4 + S-Adenosyl-L-methionine <=> Cobalt-precorrin 5A + S-Adenosyl-L-homocysteine (R05810, EC 2.1.1.271). Catalysed by precorrin-4/cobalt-precorrin-4 C11-methyltransferase: Sulac_2284.
Step 7: Cobalt-precorrin 5A => Cobalt-precorrin 5B. Cobalt-precorrin 5A + H2O <=> Cobalt-precorrin 5B + Acetaldehyde (R07772, EC 3.7.1.12). Catalysed by cobalt-precorrin 5A hydrolase: Sulac_2283.
Step 8: Cobalt-precorrin 5B => Cobalt-precorrin 6. Cobalt-precorrin 5B + S-Adenosyl-L-methionine <=> Cobalt-precorrin 6 + S-Adenosyl-L-homocysteine (R07773, EC 2.1.1.195). Catalysed by cobalt-precorrin-5B (C1)-methyltransferase: Sulac_2287.
Step 9: Cobalt-precorrin 6 => Cobalt-dihydro-precorrin 6. Cobalt-precorrin 6 + NADH + H+ <=> Cobalt-dihydro-precorrin 6 + NAD+ (R05812, EC 1.3.1.106). Catalysed by precorrin-6A/cobalt-precorrin-6A reductase: Sulac_2289.
Step 10: Cobalt-dihydro-precorrin 6 => Cobalt-precorrin 7. Cobalt-dihydro-precorrin 6 + S-Adenosyl-L-methionine <=> Cobalt-precorrin 7 + S-Adenosyl-L-homocysteine + CO2 (R07774, EC 2.1.1.196). Catalysed by precorrin-6B C5,15-methyltransferase / cobalt-precorrin-6B C5,C15-methyltransferase: Sulac_2286.
Step 11: Cobalt-precorrin 7 => Cobalt-precorrin 8. Cobalt-precorrin 7 + S-Adenosyl-L-methionine <=> Cobalt-precorrin 8 + S-Adenosyl-L-homocysteine (R07775, EC 2.1.1.289). Catalysed by precorrin-6B C5,15-methyltransferase / cobalt-precorrin-6B C5,C15-methyltransferase: Sulac_2286.
Step 12: Cobalt-precorrin 8 <=> Cobyrinate (R05814, EC 5.4.99.60). Catalysed by precorrin-8X/cobalt-precorrin-8 methylmutase: Sulac_2288.
Step 13: Cobyrinate => Cob(II)yrinate a,c diamide. Cobyrinate + 2 L-Glutamine + 2 ATP + 2 H2O <=> Cob(II)yrinate a,c diamide + 2 L-Glutamate + 2 ADP + 2 Orthophosphate (R05815, EC 6.3.5.11). Catalysed by cobyrinic acid a,c-diamide synthase: Sulac_2282.

Reaction sequence 3 (genes listed for only part of it):
Step 1: L-Glutamate => L-Glutamyl-tRNA(Glu). tRNA(Glu) + L-Glutamate + ATP <=> L-Glutamyl-tRNA(Glu) + Diphosphate + AMP (R05578, EC 6.1.1.17). Catalysed by glutamyl-tRNA synthetase: Sulac_0122.
Step 2: L-Glutamyl-tRNA(Glu) => (S)-4-Amino-5-oxopentanoate. Reaction R04109 (Sulac_1337), as in step 1 of reaction sequence 1.
Step 3: (S)-4-Amino-5-oxopentanoate => 5-Aminolevulinate. Reaction R02272 (Sulac_0181, Sulac_0704, Sulac_0900), as in step 2 of reaction sequence 1.
Step 4: 5-Aminolevulinate => Porphobilinogen. Reaction R00036 (Sulac_1341), as in step 3 of reaction sequence 1.
Step 5: Porphobilinogen => Hydroxymethylbilane. Reaction R00084 (Sulac_1339), as in step 4 of reaction sequence 1.
Step 6: Hydroxymethylbilane => Uroporphyrinogen III. Reaction R03165 (Sulac_1340), as in step 5 of reaction sequence 1.
Step 7: Uroporphyrinogen III => Coproporphyrinogen III. Reaction R03197 (Sulac_0366), as in step 6 of reaction sequence 1.
Step 8: Coproporphyrinogen III => Protoporphyrinogen IX. Reaction R03220 or R06895. No gene is listed for this step.
Step 9: Protoporphyrinogen IX => Protoporphyrin. Protoporphyrinogen IX + 3 Oxygen <=> Protoporphyrin + 3 Hydrogen peroxide (R03222, EC 1.3.3.4). Catalysed by protoporphyrinogen/coproporphyrinogen III oxidase: Sulac_0368, Sulac_0843.
Step 10: Protoporphyrin => Heme. Protoporphyrin + Fe2+ <=> Heme + 2 H+ (R00310, EC 4.98.1.1). Catalysed by protoporphyrin/coproporphyrin ferrochelatase: Sulac_0367.

Reaction sequence 4 (genes listed for only part of it):
Step 1: Cob(II)yrinate a,c diamide => Adenosyl cobyrinate a,c diamide. 2 ATP + 2 Cob(II)yrinate a,c diamide + [Reduced NADPH---hemoprotein reductase] <=> 2 Triphosphate + 2 Adenosyl cobyrinate a,c diamide + [Oxidized NADPH---hemoprotein reductase] (R12184, EC 2.5.1.17). Catalysed by cob(I)alamin adenosyltransferase: Sulac_2536, Sulac_2582.
Step 2: Adenosyl cobyrinate a,c diamide => Adenosyl cobyrinate hexaamide. Adenosyl cobyrinate a,c diamide + 4 L-Glutamine + 4 ATP + 4 H2O <=> Adenosyl cobyrinate hexaamide + 4 L-Glutamate + 4 Orthophosphate + 4 ADP (R05225, EC 6.3.5.10). Catalysed by adenosylcobyric acid synthase: Sulac_1092.
Step 3: Adenosyl cobyrinate hexaamide => Adenosyl cobinamide. ATP + Adenosyl cobyrinate hexaamide + (R)-1-Aminopropan-2-ol <=> ADP + Orthophosphate + Adenosyl cobinamide (R07302, EC 6.3.1.10). Catalysed by adenosylcobinamide-phosphate synthase: Sulac_1093.
Step 4: Adenosyl cobinamide => Adenosyl cobinamide phosphate. Adenosyl cobinamide + ATP <=> Adenosyl cobinamide phosphate + ADP (R05221, EC 2.7.1.156). Catalysed by adenosylcobinamide kinase / adenosylcobinamide-phosphate guanylyltransferase: Sulac_1091. Alternatively: Adenosyl cobinamide + GTP <=> Adenosyl cobinamide phosphate + GDP (R06558, EC 2.7.1.156). Catalysed by adenosylcobinamide kinase / adenosylcobinamide-phosphate guanylyltransferase: Sulac_1091.
Alternative to steps 3-4: Adenosyl cobyrinate hexaamide => Adenosyl cobinamide phosphate. Adenosyl cobyrinate hexaamide + D-1-Aminopropan-2-ol O-phosphate + ATP <=> Adenosyl cobinamide phosphate + ADP + Orthophosphate (R06529, EC 6.3.1.10). Catalysed by adenosylcobinamide-phosphate synthase: Sulac_1093.
Step 5: Adenosyl cobinamide phosphate => Adenosine-GDP-cobinamide. Adenosyl cobinamide phosphate + GTP <=> Adenosine-GDP-cobinamide + Diphosphate (R05222, EC 2.7.7.62). Catalysed by adenosylcobinamide kinase / adenosylcobinamide-phosphate guanylyltransferase: Sulac_1091.
Step 6: New starting compound: Dimethylbenzimidazole => N1-(5-Phospho-alpha-D-ribosyl)-5,6-dimethylbenzimidazole. Nicotinate D-ribonucleotide + Dimethylbenzimidazole <=> Nicotinate + N1-(5-Phospho-alpha-D-ribosyl)-5,6-dimethylbenzimidazole + H+ (R04148, EC 2.4.2.21). Catalysed by nicotinate-nucleotide--dimethylbenzimidazole phosphoribosyltransferase: Sulac_2280.
Step 7: N1-(5-Phospho-alpha-D-ribosyl)-5,6-dimethylbenzimidazole => alpha-Ribazole. Reaction R04594. No gene is listed for this step.
Step 8: Adenosine-GDP-cobinamide + alpha-Ribazole => Cobamide coenzyme. Cobamide coenzyme + GMP <=> Adenosine-GDP-cobinamide + alpha-Ribazole (R05223, EC 2.7.8.26). Catalysed by adenosylcobinamide-GDP ribazoletransferase: Sulac_1094.

Reaction sequence 5 (genes listed for only part of it):
Step 1: Uroporphyrinogen III => Precorrin 2. Reaction R03194 (Sulac_2291, Sulac_3566), as in step 1 of reaction sequence 2.
Step 2: Precorrin 2 => Precorrin 3A. S-Adenosyl-L-methionine + Precorrin 2 <=> S-Adenosyl-L-homocysteine + Precorrin 3A + H+ (R03948, EC 2.1.1.130). Catalysed by precorrin-2/cobalt-factor-2 C20-methyltransferase: Sulac_2285.
Step 3: Precorrin 3A => Precorrin 3B. Reaction R05217. No gene is listed for this step.
Step 4: Precorrin 3B => Precorrin 4. Reaction R05180. No gene is listed for this step.
Step 5: Precorrin 4 => Precorrin 5. S-Adenosyl-L-methionine + Precorrin 4 <=> S-Adenosyl-L-homocysteine + Precorrin 5 (R05181, EC 2.1.1.133). Catalysed by precorrin-4/cobalt-precorrin-4 C11-methyltransferase: Sulac_2284.
Step 6: Precorrin 5 => Precorrin 6X. Reaction R05219. No gene is listed for this step.
Step 7: Precorrin 6X => Precorrin 6Y. Precorrin 6Y + NADP+ <=> Precorrin 6X + NADPH + H+ (R05150, EC 1.3.1.54). Catalysed by precorrin-6A/cobalt-precorrin-6A reductase: Sulac_2289.
Step 8: Precorrin 6Y => Precorrin 8X. 2 S-Adenosyl-L-methionine + Precorrin 6Y <=> 2 S-Adenosyl-L-homocysteine + Precorrin 8X + CO2 (R05149, EC 2.1.1.132). Catalysed by precorrin-6B C5,15-methyltransferase / cobalt-precorrin-6B C5,C15-methyltransferase: Sulac_2286.
Step 9: Precorrin 8X <=> Hydrogenobyrinate (R05177, EC 5.4.99.61). Catalysed by precorrin-8X/cobalt-precorrin-8 methylmutase: Sulac_2288.
Step 10: Hydrogenobyrinate => Hydrogenobyrinate a,c diamide. Hydrogenobyrinate + 2 L-Glutamine + 2 ATP + 2 H2O <=> Hydrogenobyrinate a,c diamide + 2 Orthophosphate + 2 L-Glutamate + 2 ADP (R05224, EC 6.3.5.9). Catalysed by cobyrinic acid a,c-diamide synthase: Sulac_2282.
Step 11: Hydrogenobyrinate a,c diamide => Cob(II)yrinate a,c diamide. Reaction R05227. No gene is listed for this step.

Further reactions:
Fe-coproporphyrin III => Heme. Fe-coproporphyrin III + 2 S-Adenosyl-L-methionine <=> Heme + 2 CO2 + 2 5'-Deoxyadenosine + 2 L-Methionine (R12002, EC 1.3.98.6). Catalysed by AdoMet-dependent heme synthase: Sulac_0844.
Cob(I)yrinate a,c diamide => Adenosyl cobyrinate a,c diamide. Cob(I)yrinate a,c diamide + ATP <=> Adenosyl cobyrinate a,c diamide + Triphosphate (R05220, EC 2.5.1.17). Catalysed by cob(I)alamin adenosyltransferase: Sulac_2536, Sulac_2582.
Uroporphyrinogen I => Coproporphyrinogen I. Uroporphyrinogen I <=> Coproporphyrinogen I + 4 CO2 (R04972, EC 4.1.1.37). Catalysed by uroporphyrinogen decarboxylase: Sulac_0366.
Fe2+ => Fe3+. Oxygen + 4 Fe2+ + 4 H+ <=> 4 Fe3+ + 2 H2O (R00078, EC 1.16.3.1). Catalysed by bacterioferritin: Sulac_0350.
Heme => Heme O. Heme + H2O + trans,trans-Farnesyl diphosphate <=> Heme O + Diphosphate (R07411, EC 2.5.1.141). Catalysed by heme o synthase: Sulac_0887, Sulac_1685.
Heme O => Heme A. Heme O + H2O + 2 Acceptor <=> Heme A + 2 Reduced acceptor (R07412, EC 1.17.99.9). Catalysed by heme a synthase: Sulac_0811.
Cob(I)alamin => Cobamide coenzyme. ATP + Cob(I)alamin <=> Triphosphate + Cobamide coenzyme (R01492, EC 2.5.1.17). Catalysed by cob(I)alamin adenosyltransferase: Sulac_2536, Sulac_2582.
L-Threonine O-3-phosphate => D-1-Aminopropan-2-ol O-phosphate. L-Threonine O-3-phosphate <=> D-1-Aminopropan-2-ol O-phosphate + CO2 (R06530, EC 4.1.1.81). Catalysed by threonine-phosphate decarboxylase: Sulac_1095.
Cobinamide => Adenosyl cobinamide. ATP + Cobinamide <=> Triphosphate + Adenosyl cobinamide (R07268, EC 2.5.1.17). Catalysed by cob(I)alamin adenosyltransferase: Sulac_2536, Sulac_2582.

The pathway described above: Porphyrin metabolism - Sulfobacillus acidophilus DSM 10332
KEGG pathway sap00860
Class: Metabolism > Metabolism of cofactors and vitamins

Modules complete in this genome:
Heme biosynthesis, bacteria, glutamyl-tRNA => coproporphyrin III => heme (M00926)
